One subsystem of Lactobacillus rhamnosus strain Lr032 (Tjmoutinho/Lactobacillus), a genome-scale metabolic model of Lacticaseibacillus rhamnosus: 10 reactions and 20 genes.
The model file names no subsystems; reactions are grouped by the subsystem or pathway that their identifiers have in BiGG, VMH, KEGG or MetaCyc, so a group may be only a fragment of its pathway.

- NADPH + H+ + L-Sorbose 1P <=> NADP + Sorbitol 6-phosphate in the cytosol. rxn02313 (EC 1.1.1.-), encoded by 47715__SBML_DOTaSBML_DOT__peg_._2035.
- NAD + Sorbitol 6-phosphate <=> NADH + H+ + D-fructose-6-phosphate in the cytosol. D-sorbitol-6-phosphate:NAD 2-oxidoreductase (EC 1.1.1.140), encoded by 47715__SBML_DOTaSBML_DOT__peg_._818 or 47715__SBML_DOTaSBML_DOT__peg_._818.
- ATP + L-Fucose <=> ADP + H+ + L-Fucose 1-phosphate in the cytosol. ATP:6-deoxy-L-galactose 1-phosphotransferase (EC 2.7.1.52), encoded by 47715__SBML_DOTaSBML_DOT__peg_._1993 or 47715__SBML_DOTaSBML_DOT__peg_._1994.
- ATP + D-Fructose <=> ADP + H+ + D-fructose-1-phosphate in the cytosol. ATP:D-fructose 1-phosphotransferase (EC 2.7.1.3), encoded by 47715__SBML_DOTaSBML_DOT__peg_._2281.
- ATP + D-fructose-1-phosphate <=> ADP + H+ + D-fructose-1,6-bisphosphate in the cytosol. ATP:D-fructose-1-phosphate 6-phosphotransferase (EC 2.7.1.56), encoded by ((47715__SBML_DOTaSBML_DOT__peg_._1442 or 47715__SBML_DOTaSBML_DOT__peg_._484 or 47715__SBML_DOTaSBML_DOT__peg_._819) and (47715__SBML_DOTaSBML_DOT__peg_._1993 or 47715__SBML_DOTaSBML_DOT__peg_._1994)) or 47715__SBML_DOTaSBML_DOT__peg_._556.
- D-fructose-1-phosphate <=> Glycerone-phosphate + D-Glyceraldehyde in the cytosol. D-Fructose 1-phosphate D-glyceraldehyde-3-phosphate-lyase (EC 4.1.2.13), encoded by 47715__SBML_DOTaSBML_DOT__peg_._1581 or 47715__SBML_DOTaSBML_DOT__peg_._1665 or 47715__SBML_DOTaSBML_DOT__peg_._3512 or 47715__SBML_DOTaSBML_DOT__peg_._949.
- L-Rhamnulose 1-phosphate <=> Glycerone-phosphate + L-Lactaldehyde in the cytosol. L-Rhamnulose-1-phosphate lactaldehyde-lyase (EC 4.1.2.19), encoded by (47715__SBML_DOTaSBML_DOT__peg_._2588 or 47715__SBML_DOTaSBML_DOT__peg_._3616) or 47715__SBML_DOTaSBML_DOT__peg_._2604.
- L-Rhamnose <=> L-Rhamnulose in the cytosol. L-Rhamnose ketol-isomerase (EC 5.3.1.14), encoded by 47715__SBML_DOTaSBML_DOT__peg_._3615 or 47715__SBML_DOTaSBML_DOT__peg_._3615.
- ATP + L-Rhamnulose <=> ADP + H+ + L-Rhamnulose 1-phosphate in the cytosol. ATP:L-rhamnulose 1-phosphotransferase (EC 2.7.1.5), encoded by 47715__SBML_DOTaSBML_DOT__peg_._3613 or 47715__SBML_DOTaSBML_DOT__peg_._2042.
- D-mannose-6-phosphate <=> D-Mannose1-phosphate in the cytosol. D-Mannose 6-phosphate 1,6-phosphomutase (EC 5.4.2.8), encoded by 47715__SBML_DOTaSBML_DOT__peg_._3193.

Genes: 47715__SBML_DOTaSBML_DOT__peg_._1442, 47715__SBML_DOTaSBML_DOT__peg_._484, 47715__SBML_DOTaSBML_DOT__peg_._819, 47715__SBML_DOTaSBML_DOT__peg_._1993, 47715__SBML_DOTaSBML_DOT__peg_._1994, 47715__SBML_DOTaSBML_DOT__peg_._556, 47715__SBML_DOTaSBML_DOT__peg_._3613, 47715__SBML_DOTaSBML_DOT__peg_._2042, 47715__SBML_DOTaSBML_DOT__peg_._818, 47715__SBML_DOTaSBML_DOT__peg_._2035, 47715__SBML_DOTaSBML_DOT__peg_._2281, 47715__SBML_DOTaSBML_DOT__peg_._1581, 47715__SBML_DOTaSBML_DOT__peg_._1665, 47715__SBML_DOTaSBML_DOT__peg_._3512, 47715__SBML_DOTaSBML_DOT__peg_._949, 47715__SBML_DOTaSBML_DOT__peg_._3615, 47715__SBML_DOTaSBML_DOT__peg_._2588, 47715__SBML_DOTaSBML_DOT__peg_._3616, 47715__SBML_DOTaSBML_DOT__peg_._2604, 47715__SBML_DOTaSBML_DOT__peg_._3193

Subsystem: Fructose and mannose metabolism